Nucleotide salvage pathway in Enterococcus faecalis ERV68
Subsystem of AGORA2 Enterococcus faecalis ERV68, a genome-scale metabolic model of Enterococcus faecalis ERV68, version 2.01. It holds 4 reactions and 8 genes.

1. Adenine Phosphoribosyltransferase, EC 2.4.2.7, 2.4.2.8
   Adenine + 5-Phospho-alpha-D-ribose 1-diphosphate -> AMP + Diphosphate  (cytosol)
   Genes: WP_002357441.1 or HMPREF1338_RS10085
   Rhea 16612; KEGG R00190; MetaNetX MNXR95482

2. Guanine Phosphoribosyltransferase, EC 2.4.2.22, 2.4.2.7, 2.4.2.8
   Guanine + 5-Phospho-alpha-D-ribose 1-diphosphate -> GMP + Diphosphate  (cytosol)
   Genes: WP_002356260.1 or HMPREF1338_RS19655
   Rhea 25427; KEGG R01229; MetaNetX MNXR100409

3. Hypoxanthine Phosphoribosyltransferase (Hypoxanthine), EC 2.4.2.8
   Hypoxanthine + 5-Phospho-alpha-D-ribose 1-diphosphate -> IMP + Diphosphate  (cytosol)
   Genes: WP_002356260.1 or HMPREF1338_RS19655
   Rhea 17976; KEGG R01132; MetaNetX MNXR100752

4. uracil phosphoribosyltransferase, EC 2.4.2.9
   5-Phospho-alpha-D-ribose 1-diphosphate + uracil -> Diphosphate + UMP  (cytosol)
   Genes: (HMPREF1338_RS09925 or WP_002356624.1 or WP_002379040.1 or HMPREF1338_RS04480) and HMPREF1338_RS09925
   KEGG R00966; MetaNetX MNXR105142

Genes: WP_002357441.1, HMPREF1338_RS10085, WP_002356260.1, HMPREF1338_RS19655, HMPREF1338_RS09925, WP_002356624.1, WP_002379040.1, HMPREF1338_RS04480